A KEGG organism pathway
Organism: Trichoderma reesei RUT C-30 (Eukaryotes > Fungi > Ascomycetes > Sordariomycetes) (part 3 of 3)
The steps and any description are KEGG's general ones. This genome's genes are matched to them by orthology.

Further reactions
  N-Methylputrescine <=> 1-Methylpyrrolinium. N-Methylputrescine + Oxygen + H+ <=> 1-Methylpyrrolinium + Hydrogen peroxide + Ammonia (R04027, EC 1.4.3.21). Catalysed by primary-amine oxidase: M419DRAFT_108956, M419DRAFT_112880.
  S-Adenosylmethioninamine + Putrescine <=> Spermidine. S-Adenosylmethioninamine + Putrescine <=> 5'-Methylthioadenosine + Spermidine (R01920, EC 2.5.1.16). Catalysed by spermidine synthase: M419DRAFT_99341.
  sn-Glycerol 3-phosphate <=> Glycerone phosphate. sn-Glycerol 3-phosphate + NAD+ <=> Glycerone phosphate + NADH + H+ (R00842, EC 1.1.1.8). Catalysed by glycerol-3-phosphate dehydrogenase (NAD+): M419DRAFT_127810.
  sn-Glycerol 3-phosphate <=> Glycerone phosphate. sn-Glycerol 3-phosphate + FAD <=> Glycerone phosphate + FADH2 (R00848, EC 1.1.5.3). Catalysed by glycerol-3-phosphate dehydrogenase: M419DRAFT_116453.
  sn-Glycerol 3-phosphate <=> 1-Acyl-sn-glycerol 3-phosphate. sn-Glycerol 3-phosphate + Acyl-CoA <=> 1-Acyl-sn-glycerol 3-phosphate + CoA (R00851, EC 2.3.1.15). Catalysed by glycerol-3-phosphate O-acyltransferase / dihydroxyacetone phosphate acyltransferase: M419DRAFT_83094.
  D-Ribulose 5-phosphate <=> D-Xylulose 5-phosphate (R01529, EC 5.1.3.1). Catalysed by ribulose-phosphate 3-epimerase: M419DRAFT_127630.
  4-Hydroxy-3-polyprenylbenzoate <=> 3,4-Dihydroxy-5-polyprenylbenzoate. 4-Hydroxy-3-polyprenylbenzoate + 2 Reduced [2Fe-2S] ferredoxin + Oxygen + 2 H+ <=> 3,4-Dihydroxy-5-polyprenylbenzoate + 2 Oxidized [2Fe-2S] ferredoxin + H2O (R08770, EC 1.14.15.45). Catalysed by 4-hydroxy-3-polyprenylbenzoate 5-hydroxylase / 2-methoxy-6-polyprenylphenol 4-hydroxylase: M419DRAFT_107643.
  3,4-Dihydroxy-5-polyprenylbenzoate <=> 3-Methoxy-4-hydroxy-5-polyprenylbenzoate. 3,4-Dihydroxy-5-polyprenylbenzoate + S-Adenosyl-L-methionine <=> 3-Methoxy-4-hydroxy-5-polyprenylbenzoate + S-Adenosyl-L-homocysteine (R08771, EC 2.1.1.114). Catalysed by polyprenyldihydroxybenzoate methyltransferase / 3-demethylubiquinol 3-O-methyltransferase: M419DRAFT_115130.
  3-Methoxy-4-hydroxy-5-polyprenylbenzoate <=> 2-Polyprenyl-6-methoxyphenol. 3-Methoxy-4-hydroxy-5-polyprenylbenzoate <=> 2-Polyprenyl-6-methoxyphenol + CO2 (R08772, EC 4.1.1.130). Catalysed by 4-hydroxy-3-methoxy-5-polyprenylbenzoate decarboxylase: M419DRAFT_128819.
  2-Polyprenyl-6-methoxyphenol <=> 2-Polyprenyl-6-methoxy-1,4-benzoquinone. 2-Polyprenyl-6-methoxyphenol + Oxygen <=> 2-Polyprenyl-6-methoxy-1,4-benzoquinone + H2O (R08773, EC 1.14.13.-). Catalysed by 4-hydroxy-3-polyprenylbenzoate 5-hydroxylase / 2-methoxy-6-polyprenylphenol 4-hydroxylase: M419DRAFT_107643.
  2-Polyprenyl-6-methoxy-1,4-benzoquinone <=> 2-Polyprenyl-3-methyl-6-methoxy-1,4-benzoquinone. 2-Polyprenyl-6-methoxy-1,4-benzoquinone + S-Adenosyl-L-methionine <=> 2-Polyprenyl-3-methyl-6-methoxy-1,4-benzoquinone + S-Adenosyl-L-homocysteine (R08774). Catalysed by 2-methoxy-6-polyprenyl-1,4-benzoquinol methylase: M419DRAFT_73183.
  2-Polyprenyl-3-methyl-6-methoxy-1,4-benzoquinone <=> 2-Polyprenyl-3-methyl-5-hydroxy-6-methoxy-1,4-benzoquinone. 2-Polyprenyl-3-methyl-6-methoxy-1,4-benzoquinone + Reduced acceptor + Oxygen <=> 2-Polyprenyl-3-methyl-5-hydroxy-6-methoxy-1,4-benzoquinone + Acceptor + H2O (R08775, EC 1.14.13.-). Catalysed by 3-demethoxyubiquinol 3-hydroxylase: M419DRAFT_81590.
  2-Polyprenyl-3-methyl-5-hydroxy-6-methoxy-1,4-benzoquinone <=> Ubiquinone. 2-Polyprenyl-3-methyl-5-hydroxy-6-methoxy-1,4-benzoquinone + S-Adenosyl-L-methionine <=> Ubiquinone + S-Adenosyl-L-homocysteine (R08781, EC 2.1.1.64). Catalysed by polyprenyldihydroxybenzoate methyltransferase / 3-demethylubiquinol 3-O-methyltransferase: M419DRAFT_115130.
  2-Polyprenyl-3-methyl-6-methoxy-1,4-benzoquinone <=> 2-Polyprenyl-3-methyl-5-hydroxy-6-methoxy-1,4-benzoquinone. 2-Polyprenyl-3-methyl-6-methoxy-1,4-benzoquinone + NADH + Oxygen <=> 2-Polyprenyl-3-methyl-5-hydroxy-6-methoxy-1,4-benzoquinone + NAD+ + H2O (R13408, EC 1.14.13.253). Catalysed by 3-demethoxyubiquinone 3-hydroxylase (NADH): M419DRAFT_81590.
  D-Fructose 6-phosphate <=> D-Fructose 1,6-bisphosphate. ATP + D-Fructose 6-phosphate <=> ADP + D-Fructose 1,6-bisphosphate (R00756, EC 2.7.1.11). Catalysed by 6-phosphofructokinase 1: M419DRAFT_84691.
  D-Fructose 1,6-bisphosphate <=> Glycerone phosphate + D-Glyceraldehyde 3-phosphate (R01068, EC 4.1.2.13). Catalysed by fructose-bisphosphate aldolase, class II: M419DRAFT_100873, M419DRAFT_38860.
  D-Glyceraldehyde 3-phosphate <=> Glycerone phosphate (R01015, EC 5.3.1.1). Catalysed by triosephosphate isomerase (TIM): M419DRAFT_89810, M419DRAFT_99673.
  D-Glyceraldehyde 3-phosphate <=> 3-Phospho-D-glyceroyl phosphate. D-Glyceraldehyde 3-phosphate + Orthophosphate + NAD+ <=> 3-Phospho-D-glyceroyl phosphate + NADH + H+ (R01061, EC 1.2.1.12). Catalysed by glyceraldehyde 3-phosphate dehydrogenase (phosphorylating): M419DRAFT_121593.
  D-Glyceraldehyde 3-phosphate + D-Fructose 6-phosphate <=> D-Erythrose 4-phosphate + D-Xylulose 5-phosphate. D-Fructose 6-phosphate + D-Glyceraldehyde 3-phosphate <=> D-Erythrose 4-phosphate + D-Xylulose 5-phosphate (R01067, EC 2.2.1.1). Catalysed by transketolase: M419DRAFT_110941.
  D-Glyceraldehyde 3-phosphate + Sedoheptulose 7-phosphate <=> D-Xylulose 5-phosphate + D-Ribose 5-phosphate. Sedoheptulose 7-phosphate + D-Glyceraldehyde 3-phosphate <=> D-Ribose 5-phosphate + D-Xylulose 5-phosphate (R01641, EC 2.2.1.1). Catalysed by transketolase: M419DRAFT_110941.
  D-Ribose 5-phosphate <=> 5-Phospho-alpha-D-ribose 1-diphosphate. ATP + D-Ribose 5-phosphate <=> AMP + 5-Phospho-alpha-D-ribose 1-diphosphate (R01049, EC 2.7.6.1). Catalysed by ribose-phosphate pyrophosphokinase: M419DRAFT_126707, M419DRAFT_25600, M419DRAFT_87630.
  D-Ribose 5-phosphate <=> D-Ribulose 5-phosphate (R01056, EC 5.3.1.6). Catalysed by ribose 5-phosphate isomerase A: M419DRAFT_95167; ribose 5-phosphate isomerase B: M419DRAFT_38814.
  D-Glyceraldehyde 3-phosphate + Sedoheptulose 7-phosphate <=> D-Erythrose 4-phosphate + D-Fructose 6-phosphate. Sedoheptulose 7-phosphate + D-Glyceraldehyde 3-phosphate <=> D-Erythrose 4-phosphate + D-Fructose 6-phosphate (R08575, EC 2.2.1.2). Catalysed by transaldolase: M419DRAFT_101392, M419DRAFT_136351, M419DRAFT_85666.
  D-Fructose 6-phosphate <=> D-Fructose 1,6-bisphosphate. D-Fructose 1,6-bisphosphate + H2O <=> D-Fructose 6-phosphate + Orthophosphate (R00762, EC 3.1.3.11). Catalysed by fructose-1,6-bisphosphatase I: M419DRAFT_83821.
  L-2-Aminoadipate <=> 2-Oxoadipate. L-2-Aminoadipate + 2-Oxoglutarate <=> 2-Oxoadipate + L-Glutamate (R01939, EC 2.6.1.39). Catalysed by aromatic amino acid aminotransferase I / 2-aminoadipate transaminase: M419DRAFT_7300, M419DRAFT_99227.
  2-Oxoadipate <=> Glutaryl-CoA. 2-Oxoadipate + CoA + NAD+ <=> Glutaryl-CoA + CO2 + NADH + H+ (R01933, EC 1.2.1.-). Catalysed by dihydrolipoyl dehydrogenase: M419DRAFT_78299; 2-oxoglutarate dehydrogenase E2 component (dihydrolipoamide succinyltransferase): M419DRAFT_24785.
  Glutaryl-CoA <=> Crotonoyl-CoA. Glutaryl-CoA + Electron-transferring flavoprotein <=> Crotonoyl-CoA + Reduced electron-transferring flavoprotein + CO2 (R02488, EC 1.3.8.6). Catalysed by glutaryl-CoA dehydrogenase: M419DRAFT_138899.
  L-2-Aminoadipate <=> L-2-Aminoadipate adenylate. L-2-Aminoadipate + ATP <=> L-2-Aminoadipate adenylate + Diphosphate (R03098, EC 1.2.1.95). Catalysed by L-2-aminoadipate reductase: M419DRAFT_67857.
  L-2-Aminoadipate adenylate <=> alpha-Aminoadipoyl-S-acyl enzyme. L-2-Aminoadipate adenylate + Holo-Lys2 <=> alpha-Aminoadipoyl-S-acyl enzyme + AMP (R04863, EC 1.2.1.95). Catalysed by L-2-aminoadipate reductase: M419DRAFT_67857.
  alpha-Aminoadipoyl-S-acyl enzyme <=> L-2-Aminoadipate 6-semialdehyde. alpha-Aminoadipoyl-S-acyl enzyme + NADPH + H+ <=> L-2-Aminoadipate 6-semialdehyde + Holo-Lys2 + NADP+ (R04390, EC 1.2.1.95). Catalysed by L-2-aminoadipate reductase: M419DRAFT_67857.
  N6-(L-1,3-Dicarboxypropyl)-L-lysine <=> L-Lysine. N6-(L-1,3-Dicarboxypropyl)-L-lysine + NAD+ + H2O <=> L-Lysine + 2-Oxoglutarate + NADH + H+ (R00715, EC 1.5.1.7). Catalysed by saccharopine dehydrogenase (NAD+, L-lysine forming): M419DRAFT_135482.
  L-2-Aminoadipate 6-semialdehyde <=> N6-(L-1,3-Dicarboxypropyl)-L-lysine. N6-(L-1,3-Dicarboxypropyl)-L-lysine + NADP+ + H2O <=> L-Glutamate + L-2-Aminoadipate 6-semialdehyde + NADPH + H+ (R02315, EC 1.5.1.10). Catalysed by saccharopine dehydrogenase (NADP+, L-glutamate forming): M419DRAFT_88293.
  Cephalosporin C <=> (7R)-7-(5-Carboxy-5-oxopentanoyl)aminocephalosporinate. Cephalosporin C + H2O + Oxygen <=> (7R)-7-(5-Carboxy-5-oxopentanoyl)aminocephalosporinate + Ammonia + Hydrogen peroxide (R07400, EC 1.4.3.3). Catalysed by D-amino-acid oxidase: M419DRAFT_103660, M419DRAFT_72306.
  S-Adenosyl-L-methionine <=> S-Adenosylmethioninamine. S-Adenosyl-L-methionine + H+ <=> S-Adenosylmethioninamine + CO2 (R00178, EC 4.1.1.50). Catalysed by S-adenosylmethionine decarboxylase: M419DRAFT_77220.
  L-Arginine <=> Urea + L-Ornithine. L-Arginine + H2O <=> L-Ornithine + Urea (R00551, EC 3.5.3.1). Catalysed by arginase: M419DRAFT_138930.
  Agmatine <=> N-Carbamoylputrescine. Agmatine + H2O <=> N-Carbamoylputrescine + Ammonia (R01416, EC 3.5.3.12). Catalysed by agmatine deiminase: M419DRAFT_102903.
  Prephenate <=> 3-(4-Hydroxyphenyl)pyruvate. Prephenate + NADP+ <=> 3-(4-Hydroxyphenyl)pyruvate + CO2 + NADPH + H+ (R01730, EC 1.3.1.13). Catalysed by prephenate dehydrogenase (NADP+): M419DRAFT_140653.
  Isocitrate <=> 2-Oxoglutarate. Isocitrate + NAD+ <=> 2-Oxoglutarate + CO2 + NADH + H+ (R00709, EC 1.1.1.41). Catalysed by isocitrate dehydrogenase (NAD+): M419DRAFT_24053, M419DRAFT_70348.
  Isocitrate <=> Oxalosuccinate. Isocitrate + NADP+ <=> Oxalosuccinate + NADPH + H+ (R01899, EC 1.1.1.42). Catalysed by isocitrate dehydrogenase: M419DRAFT_89404.
  Oxalosuccinate <=> 2-Oxoglutarate. Oxalosuccinate <=> 2-Oxoglutarate + CO2 (R00268, EC 1.1.1.42). Catalysed by isocitrate dehydrogenase: M419DRAFT_89404.
  (S)-Malate <=> Fumarate. (S)-Malate <=> Fumarate + H2O (R01082, EC 4.2.1.2). Catalysed by fumarate hydratase, class II: M419DRAFT_72915.
  D-Glucose 1-phosphate <=> ADP-glucose. ADP-glucose + H2O <=> AMP + D-Glucose 1-phosphate (R00951, EC 3.6.1.21). Catalysed by ADP-sugar diphosphatase: M419DRAFT_86440.
  D-Glucose 1-phosphate <=> alpha-D-Glucose 6-phosphate (R00959, EC 5.4.2.2). Catalysed by phosphoglucomutase: M419DRAFT_107609.
  alpha-D-Glucose 6-phosphate <=> beta-D-Glucose 6-phosphate (R02739, EC 5.1.3.15, 5.3.1.9). Catalysed by glucose-6-phosphate 1-epimerase: M419DRAFT_94824; glucose-6-phosphate isomerase: M419DRAFT_90709.
  beta-D-Glucose 6-phosphate <=> D-Glucono-1,5-lactone 6-phosphate. beta-D-Glucose 6-phosphate + NADP+ <=> D-Glucono-1,5-lactone 6-phosphate + NADPH + H+ (R02736, EC 1.1.1.363, 1.1.1.49). Catalysed by glucose-6-phosphate 1-dehydrogenase: M419DRAFT_99296.
  D-Glucono-1,5-lactone 6-phosphate <=> 6-Phospho-D-gluconate. D-Glucono-1,5-lactone 6-phosphate + H2O <=> 6-Phospho-D-gluconate (R02035, EC 3.1.1.31). Catalysed by 6-phosphogluconolactonase: M419DRAFT_94199.
  6-Phospho-D-gluconate <=> D-Ribulose 5-phosphate. 6-Phospho-D-gluconate + NADP+ <=> D-Ribulose 5-phosphate + CO2 + NADPH + H+ (R01528, EC 1.1.1.44). Catalysed by 6-phosphogluconate dehydrogenase: M419DRAFT_107747.
  6-Phospho-D-gluconate <=> D-Ribulose 5-phosphate. 6-Phospho-D-gluconate + NAD+ <=> D-Ribulose 5-phosphate + CO2 + NADH + H+ (R10221, EC 1.1.1.343). Catalysed by 6-phosphogluconate dehydrogenase: M419DRAFT_107747.
  beta-D-Glucose 6-phosphate <=> D-Glucono-1,5-lactone 6-phosphate. beta-D-Glucose 6-phosphate + NAD+ <=> D-Glucono-1,5-lactone 6-phosphate + NADH + H+ (R10907, EC 1.1.1.363). Catalysed by glucose-6-phosphate 1-dehydrogenase: M419DRAFT_99296.
  alpha-D-Glucose 6-phosphate <=> beta-D-Fructose 6-phosphate (R02740, EC 5.3.1.9). Catalysed by glucose-6-phosphate isomerase: M419DRAFT_90709.
  alpha-D-Glucose 6-phosphate <=> D-Fructose 6-phosphate (R13199, EC 5.3.1.9). Catalysed by glucose-6-phosphate isomerase: M419DRAFT_90709.
  D-Glucose 1-phosphate <=> D-Glucose 6-phosphate (R08639, EC 5.4.2.2). Catalysed by phosphoglucomutase: M419DRAFT_107609.
  D-Glucose 6-phosphate <=> D-Glucose. ATP + D-Glucose <=> ADP + D-Glucose 6-phosphate (R00299, EC 2.7.1.1). Catalysed by hexokinase: M419DRAFT_141958, M419DRAFT_142102, M419DRAFT_93899.
  D-Glucono-1,5-lactone <=> D-Gluconic acid. D-Glucono-1,5-lactone + H2O <=> D-Gluconic acid (R01519, EC 3.1.1.17). Catalysed by gluconolactonase: M419DRAFT_69634.
  D-Gluconic acid <=> 6-Phospho-D-gluconate. ATP + D-Gluconic acid <=> ADP + 6-Phospho-D-gluconate (R01737, EC 2.7.1.12). Catalysed by gluconokinase: M419DRAFT_6285, M419DRAFT_80636.
  D-Glucose 6-phosphate <=> D-Fructose 6-phosphate (R00771, EC 5.3.1.9). Catalysed by glucose-6-phosphate isomerase: M419DRAFT_90709.
  D-Glucose 6-phosphate <=> 1D-myo-Inositol 3-phosphate (R07324, EC 5.5.1.4). Catalysed by myo-inositol-1-phosphate synthase: M419DRAFT_25279.
  1D-myo-Inositol 3-phosphate <=> myo-Inositol. 1D-myo-Inositol 3-phosphate + H2O <=> myo-Inositol + Orthophosphate (R01187, EC 3.1.3.25). Catalysed by myo-inositol-1(or 4)-monophosphatase: M419DRAFT_8338.
  Starch <=> D-Glucose 1-phosphate. Starch + Orthophosphate <=> Amylose + D-Glucose 1-phosphate (R02111, EC 2.4.1.1). Catalysed by glycogen phosphorylase: M419DRAFT_23636; glycogen debranching enzyme: M419DRAFT_73564.
  Starch <=> Maltose + Dextrin. Starch <=> Dextrin + Maltose (R02112, EC 3.2.1.1). Catalysed by alpha-amylase: M419DRAFT_75754.
  Maltodextrin <=> Maltose. Maltodextrin + H2O <=> Maltose (R11262, EC 3.2.1.1). Catalysed by alpha-amylase: M419DRAFT_75754.
  alpha,alpha-Trehalose <=> D-Glucose. alpha,alpha-Trehalose + H2O <=> 2 D-Glucose (R00010, EC 3.2.1.28). Catalysed by alpha,alpha-trehalase: M419DRAFT_102372, M419DRAFT_99403; alpha,alpha-trehalase: M419DRAFT_139320.
  L-Homoserine <=> O-Succinyl-L-homoserine. Succinyl-CoA + L-Homoserine <=> CoA + O-Succinyl-L-homoserine (R01777, EC 2.3.1.46). Catalysed by homoserine O-acetyltransferase/O-succinyltransferase: M419DRAFT_26369.
  O-Succinyl-L-homoserine <=> Succinate + L-Cystathionine. O-Succinyl-L-homoserine + L-Cysteine <=> L-Cystathionine + Succinate (R03260, EC 2.5.1.48). Catalysed by cystathionine gamma-synthase: M419DRAFT_35200, M419DRAFT_87945.
  Succinate <=> Succinyl-CoA. GTP + Succinate + CoA <=> GDP + Orthophosphate + Succinyl-CoA (R00432, EC 6.2.1.4). Catalysed by succinyl-CoA synthetase alpha subunit: M419DRAFT_102261, M419DRAFT_93406; succinyl-CoA synthetase beta subunit: M419DRAFT_102800, M419DRAFT_135123.
  Succinate <=> Succinyl-CoA. ITP + Succinate + CoA <=> IDP + Orthophosphate + Succinyl-CoA (R00727, EC 6.2.1.4). Catalysed by succinyl-CoA synthetase alpha subunit: M419DRAFT_102261, M419DRAFT_93406; succinyl-CoA synthetase beta subunit: M419DRAFT_102800, M419DRAFT_135123.
  Succinate <=> Fumarate. Quinone + Succinate <=> Hydroquinone + Fumarate (R02164, EC 1.3.5.1). Catalysed by succinate dehydrogenase (ubiquinone) flavoprotein subunit: M419DRAFT_97069; succinate dehydrogenase (ubiquinone) iron-sulfur subunit: M419DRAFT_26050; succinate dehydrogenase (ubiquinone) cytochrome b560 subunit: M419DRAFT_77010; succinate dehydrogenase (ubiquinone) membrane anchor subunit: M419DRAFT_123747.
  L-Threonine <=> Glycine. L-Threonine <=> Glycine + Acetaldehyde (R00751, EC 4.1.2.48). Catalysed by threonine aldolase: M419DRAFT_109912, M419DRAFT_26069.
  L-Threonine <=> 2-Oxobutanoate. L-Threonine <=> 2-Oxobutanoate + Ammonia (R00996, EC 4.3.1.19). Catalysed by threonine dehydratase: M419DRAFT_67463, M419DRAFT_67753; L-serine/L-threonine ammonia-lyase: M419DRAFT_125614.
  dTDP-L-rhamnose <=> dTDP-4-oxo-6-deoxy-D-glucose. dTDP-L-rhamnose + NADP+ <=> dTDP-4-oxo-6-deoxy-D-glucose + NADPH + H+ (R08935, EC 1.1.1.-). Catalysed by 3,5-epimerase/4-reductase: M419DRAFT_83036.
  Fe-coproporphyrin III <=> Coproporphyrin III. Fe-coproporphyrin III + 2 H+ <=> Coproporphyrin III + Fe2+ (R11329, EC 4.99.1.9). Catalysed by protoporphyrin/coproporphyrin ferrochelatase: M419DRAFT_141244.
  Aminofructose 6-phosphate <=> Iminoerythrose 4-phosphate. Aminofructose 6-phosphate + D-Ribose 5-phosphate <=> Iminoerythrose 4-phosphate + Sedoheptulose 7-phosphate (R06590, EC 2.2.1.1). Catalysed by transketolase: M419DRAFT_110941.
  Cadaverine <=> 5-Aminopentanal. Cadaverine + H2O + Oxygen <=> 5-Aminopentanal + Ammonia + Hydrogen peroxide (R06740, EC 1.4.3.21). Catalysed by primary-amine oxidase: M419DRAFT_108956, M419DRAFT_112880.
  AMP <=> ADP. ADP + H2O <=> AMP + Orthophosphate (R00122, EC 3.6.1.5). Catalysed by Golgi apyrase: M419DRAFT_126703.
  AMP <=> ADP. ATP + AMP <=> 2 ADP (R00127, EC 2.7.4.3). Catalysed by adenylate kinase: M419DRAFT_99126; adenylate kinase: M419DRAFT_102036.
  AMP <=> IMP. AMP + H2O <=> IMP + Ammonia (R00181, EC 3.5.4.6). Catalysed by AMP deaminase: M419DRAFT_136321, M419DRAFT_87529.
  IMP <=> 1-(5'-Phosphoribosyl)-5-formamido-4-imidazolecarboxamide. IMP + H2O <=> 1-(5'-Phosphoribosyl)-5-formamido-4-imidazolecarboxamide (R01127, EC 3.5.4.10). Catalysed by phosphoribosylaminoimidazolecarboxamide formyltransferase / IMP cyclohydrolase: M419DRAFT_72588.
  IMP <=> Xanthosine 5'-phosphate. IMP + NAD+ + H2O <=> Xanthosine 5'-phosphate + NADH + H+ (R01130, EC 1.1.1.205). Catalysed by IMP dehydrogenase: M419DRAFT_100783.
  AMP <=> ADP. Nucleoside triphosphate + AMP <=> NDP + ADP (R00333, EC 2.7.4.10). Catalysed by nucleoside-triphosphate--adenylate kinase: M419DRAFT_102993.
  L-Asparagine <=> L-Aspartate. L-Asparagine + H2O <=> L-Aspartate + Ammonia (R00485, EC 3.5.1.1). Catalysed by L-asparaginase: M419DRAFT_26581.
  Sulfate <=> Adenylyl sulfate. ATP + Sulfate <=> Diphosphate + Adenylyl sulfate (R00529, EC 2.7.7.4). Catalysed by sulfate adenylyltransferase: M419DRAFT_24431.
  L-Asparagine <=> L-Aspartate. ATP + L-Aspartate + L-Glutamine + H2O <=> AMP + Diphosphate + L-Asparagine + L-Glutamate (R00578, EC 6.3.5.4). Catalysed by asparagine synthase (glutamine-hydrolysing): M419DRAFT_100100.
  N-Acetylornithine <=> L-Ornithine. N-Acetylornithine + H2O <=> Acetate + L-Ornithine (R00669, EC 3.5.1.16). Catalysed by acetylornithine deacetylase: M419DRAFT_6487.
  Ethanol <=> Acetaldehyde. Ethanol + NADP+ <=> Acetaldehyde + NADPH + H+ (R00746, EC 1.1.1.2). Catalysed by alcohol dehydrogenase (NADP+): M419DRAFT_111190, M419DRAFT_141501, M419DRAFT_74496.
  Ethanol <=> Acetaldehyde. Ethanol + NAD+ <=> Acetaldehyde + NADH + H+ (R00754, EC 1.1.1.1). Catalysed by S-(hydroxymethyl)glutathione dehydrogenase / alcohol dehydrogenase: M419DRAFT_111615; alcohol dehydrogenase, propanol-preferring: M419DRAFT_132693, M419DRAFT_133809, M419DRAFT_138647, M419DRAFT_69114.
  5-Phosphoribosylamine <=> 5-Phospho-alpha-D-ribose 1-diphosphate. 5-Phosphoribosylamine + Diphosphate + L-Glutamate <=> L-Glutamine + 5-Phospho-alpha-D-ribose 1-diphosphate + H2O (R01072, EC 2.4.2.14). Catalysed by amidophosphoribosyltransferase: M419DRAFT_136414.
  L-Leucine <=> 4-Methyl-2-oxopentanoate. L-Leucine + 2-Oxoglutarate <=> 4-Methyl-2-oxopentanoate + L-Glutamate (R01090, EC 2.6.1.42). Catalysed by branched-chain amino acid aminotransferase: M419DRAFT_108042, M419DRAFT_115285, M419DRAFT_96506.
  Butanoyl-CoA <=> Crotonoyl-CoA. Butanoyl-CoA + FAD <=> FADH2 + Crotonoyl-CoA (R01175, EC 1.3.8.7). Catalysed by acyl-CoA dehydrogenase: M419DRAFT_78333, M419DRAFT_7847; short-chain 2-methylacyl-CoA dehydrogenase: M419DRAFT_96652.
  alpha-D-Glucose <=> beta-D-Glucose (R01602, EC 5.1.3.3). Catalysed by aldose 1-epimerase: M419DRAFT_24672.
  beta-D-Glucose <=> beta-D-Glucose 6-phosphate. ATP + beta-D-Glucose <=> ADP + beta-D-Glucose 6-phosphate (R01600, EC 2.7.1.1). Catalysed by hexokinase: M419DRAFT_141958, M419DRAFT_142102, M419DRAFT_93899.
  Apo-[acyl-carrier protein] <=> Acyl-carrier protein. CoA + Apo-[acyl-carrier protein] <=> Adenosine 3',5'-bisphosphate + Acyl-carrier protein (R01625, EC 2.7.8.7). Catalysed by holo-[acyl-carrier protein] synthase: M419DRAFT_72228.
  alpha-D-Glucose <=> alpha-D-Glucose 6-phosphate. ATP + alpha-D-Glucose <=> ADP + alpha-D-Glucose 6-phosphate (R01786, EC 2.7.1.1). Catalysed by hexokinase: M419DRAFT_141958, M419DRAFT_142102, M419DRAFT_93899.
  Homoisocitrate <=> 2-Oxoadipate. Homoisocitrate + NAD+ <=> 2-Oxoadipate + CO2 + NADH + H+ (R01934, EC 1.1.1.87). Catalysed by homoisocitrate dehydrogenase: M419DRAFT_138813.
  2-Hexaprenyl-3-methyl-5-hydroxy-6-methoxy-1,4-benzoquinone <=> Ubiquinone-6. 2-Hexaprenyl-3-methyl-5-hydroxy-6-methoxy-1,4-benzoquinone + S-Adenosyl-L-methionine <=> Ubiquinone-6 + S-Adenosyl-L-homocysteine (R02175, EC 2.1.1.64). Catalysed by polyprenyldihydroxybenzoate methyltransferase / 3-demethylubiquinol 3-O-methyltransferase: M419DRAFT_115130.
  N-Acetylornithine <=> N-Acetyl-L-glutamate 5-semialdehyde. N-Acetylornithine + 2-Oxoglutarate <=> N-Acetyl-L-glutamate 5-semialdehyde + L-Glutamate (R02283, EC 2.6.1.11). Catalysed by acetylornithine aminotransferase: M419DRAFT_79017.
  Prunasin <=> Mandelonitrile. Prunasin + H2O <=> Mandelonitrile + D-Glucose (R02558, EC 3.2.1.21). Catalysed by beta-glucosidase: M419DRAFT_109567, M419DRAFT_122639, M419DRAFT_125268, M419DRAFT_136547, M419DRAFT_25095, M419DRAFT_74305, M419DRAFT_86704, M419DRAFT_8750.
  Prunasin <=> Amygdalin. Prunasin + D-Glucose <=> Amygdalin + H2O (R02985, EC 3.2.1.21). Catalysed by beta-glucosidase: M419DRAFT_109567, M419DRAFT_122639, M419DRAFT_125268, M419DRAFT_136547, M419DRAFT_25095, M419DRAFT_74305, M419DRAFT_86704, M419DRAFT_8750.
  (S)-3-Hydroxybutanoyl-CoA <=> Crotonoyl-CoA. (S)-3-Hydroxybutanoyl-CoA <=> Crotonoyl-CoA + H2O (R03026, EC 4.2.1.17). Catalysed by enoyl-CoA hydratase: M419DRAFT_72207, M419DRAFT_88423.
  (S)-2-Methylbutanoyl-CoA <=> 2-Methylbut-2-enoyl-CoA. (S)-2-Methylbutanoyl-CoA + Acceptor <=> 2-Methylbut-2-enoyl-CoA + Reduced acceptor (R03172, EC 1.3.8.5, 1.3.8.7). Catalysed by acyl-CoA dehydrogenase: M419DRAFT_78333, M419DRAFT_7847; short-chain 2-methylacyl-CoA dehydrogenase: M419DRAFT_96652.
  Links (S)-2-Methylbutanoyl-CoA and CoA. (S)-2-Methylbutanoyl-CoA + Enzyme N6-(dihydrolipoyl)lysine <=> CoA + [Dihydrolipoyllysine-residue (2-methylpropanoyl)transferase] S-(2-methylbutanoyl)dihydrolipoyllysine (R03174, EC 2.3.1.168). Catalysed by 2-oxoisovalerate dehydrogenase E2 component (dihydrolipoyl transacylase): M419DRAFT_107864.
  Lathosterol <=> 5alpha-Cholest-8-en-3beta-ol (R03353, EC 5.3.3.5). Catalysed by cholestenol Delta-isomerase: M419DRAFT_133622, M419DRAFT_25753.
  5-Phosphoribosylamine <=> 5'-Phosphoribosylglycinamide. ATP + 5-Phosphoribosylamine + Glycine <=> ADP + Orthophosphate + 5'-Phosphoribosylglycinamide (R04144, EC 6.3.4.13). Catalysed by phosphoribosylamine--glycine ligase / phosphoribosylformylglycinamidine cyclo-ligase: M419DRAFT_26214.
  5'-Phosphoribosylglycinamide <=> 5'-Phosphoribosyl-N-formylglycinamide. 10-Formyltetrahydrofolate + 5'-Phosphoribosylglycinamide <=> Tetrahydrofolate + 5'-Phosphoribosyl-N-formylglycinamide (R04325, EC 2.1.2.2). Catalysed by phosphoribosylglycinamide formyltransferase: M419DRAFT_96756.
  5'-Phosphoribosyl-N-formylglycinamide <=> 2-(Formamido)-N1-(5'-phosphoribosyl)acetamidine. ATP + 5'-Phosphoribosyl-N-formylglycinamide + L-Glutamine + H2O <=> ADP + Orthophosphate + 2-(Formamido)-N1-(5'-phosphoribosyl)acetamidine + L-Glutamate (R04463, EC 6.3.5.3). Catalysed by phosphoribosylformylglycinamidine synthase: M419DRAFT_85265.
  2-(Formamido)-N1-(5'-phosphoribosyl)acetamidine <=> Aminoimidazole ribotide. ATP + 2-(Formamido)-N1-(5'-phosphoribosyl)acetamidine <=> ADP + Orthophosphate + Aminoimidazole ribotide (R04208, EC 6.3.3.1). Catalysed by phosphoribosylamine--glycine ligase / phosphoribosylformylglycinamidine cyclo-ligase: M419DRAFT_26214.
  1-(5-Phospho-D-ribosyl)-5-amino-4-imidazolecarboxylate <=> Aminoimidazole ribotide. 1-(5-Phospho-D-ribosyl)-5-amino-4-imidazolecarboxylate <=> Aminoimidazole ribotide + CO2 (R04209, EC 4.1.1.21). Catalysed by phosphoribosylaminoimidazole carboxylase: M419DRAFT_34104.
  1-(5-Phospho-D-ribosyl)-5-amino-4-imidazolecarboxylate <=> 1-(5'-Phosphoribosyl)-5-amino-4-(N-succinocarboxamide)-imidazole. ATP + 1-(5-Phospho-D-ribosyl)-5-amino-4-imidazolecarboxylate + L-Aspartate <=> ADP + Orthophosphate + 1-(5'-Phosphoribosyl)-5-amino-4-(N-succinocarboxamide)-imidazole (R04591, EC 6.3.2.6). Catalysed by phosphoribosylaminoimidazole-succinocarboxamide synthase: M419DRAFT_93815.
  1-(5'-Phosphoribosyl)-5-amino-4-(N-succinocarboxamide)-imidazole <=> 1-(5'-Phosphoribosyl)-5-amino-4-imidazolecarboxamide. 1-(5'-Phosphoribosyl)-5-amino-4-(N-succinocarboxamide)-imidazole <=> Fumarate + 1-(5'-Phosphoribosyl)-5-amino-4-imidazolecarboxamide (R04559, EC 4.3.2.2). Catalysed by adenylosuccinate lyase: M419DRAFT_101912.
  1-(5'-Phosphoribosyl)-5-amino-4-imidazolecarboxamide <=> 1-(5'-Phosphoribosyl)-5-formamido-4-imidazolecarboxamide. 10-Formyltetrahydrofolate + 1-(5'-Phosphoribosyl)-5-amino-4-imidazolecarboxamide <=> Tetrahydrofolate + 1-(5'-Phosphoribosyl)-5-formamido-4-imidazolecarboxamide (R04560, EC 2.1.2.3). Catalysed by phosphoribosylaminoimidazolecarboxamide formyltransferase / IMP cyclohydrolase: M419DRAFT_72588.
  (2S,3S)-3-Hydroxy-2-methylbutanoyl-CoA <=> 2-Methylbut-2-enoyl-CoA. (2S,3S)-3-Hydroxy-2-methylbutanoyl-CoA <=> 2-Methylbut-2-enoyl-CoA + H2O (R04204, EC 4.2.1.17). Catalysed by enoyl-CoA hydratase: M419DRAFT_72207, M419DRAFT_88423.
  Homoisocitrate <=> (Z)-But-1-ene-1,2,4-tricarboxylate. Homoisocitrate <=> (Z)-But-1-ene-1,2,4-tricarboxylate + H2O (R04371, EC 4.2.1.36). Catalysed by homoaconitate hydratase: M419DRAFT_142874.
  Lathosterol <=> 7-Dehydrocholesterol. Lathosterol + 2 Ferrocytochrome b5 + Oxygen + 2 H+ <=> 7-Dehydrocholesterol + 2 Ferricytochrome b5 + 2 H2O (R07215, EC 1.14.19.20). Catalysed by Delta7-sterol 5-desaturase: M419DRAFT_104664.
  1,7-Dimethylxanthine <=> 1,7-Dimethyluric acid. 1,7-Dimethylxanthine + Oxygen + H2O <=> 1,7-Dimethyluric acid + Hydrogen peroxide (R07977, EC 1.17.3.2). Catalysed by xanthine dehydrogenase/oxidase: M419DRAFT_78829.
  Very-long-chain (3R)-3-hydroxyacyl-CoA <=> Very-long-chain 3-oxoacyl-CoA. Very-long-chain (3R)-3-hydroxyacyl-CoA + NADP+ <=> Very-long-chain 3-oxoacyl-CoA + NADPH + H+ (R10826, EC 1.1.1.330). Catalysed by 17beta-estradiol 17-dehydrogenase / very-long-chain 3-oxoacyl-CoA reductase: M419DRAFT_114843.
  Very-long-chain (3R)-3-hydroxyacyl-CoA <=> Very-long-chain trans-2,3-dehydroacyl-CoA. Very-long-chain (3R)-3-hydroxyacyl-CoA <=> Very-long-chain trans-2,3-dehydroacyl-CoA + H2O (R10827, EC 4.2.1.134). Catalysed by very-long-chain (3R)-3-hydroxyacyl-CoA dehydratase: M419DRAFT_6017.
  Very-long-chain trans-2,3-dehydroacyl-CoA <=> Very-long-chain acyl-CoA. Very-long-chain acyl-CoA + NADP+ <=> Very-long-chain trans-2,3-dehydroacyl-CoA + NADPH + H+ (R10828, EC 1.3.1.93). Catalysed by very-long-chain enoyl-CoA reductase: M419DRAFT_71215.
  UDP-glucose <=> D-Glucose 1-phosphate. UTP + D-Glucose 1-phosphate <=> Diphosphate + UDP-glucose (R00289, EC 2.7.7.9). Catalysed by UTP--glucose-1-phosphate uridylyltransferase: M419DRAFT_139615.
  UDP-glucose <=> Amylose. UDP-glucose + Amylose <=> UDP + Amylose (R00292, EC 2.4.1.11). Catalysed by glycogen synthase: M419DRAFT_10473; glycogenin: M419DRAFT_102117.
  D-Fructose <=> D-Fructose 6-phosphate. ATP + D-Fructose <=> ADP + D-Fructose 6-phosphate (R00760, EC 2.7.1.1). Catalysed by hexokinase: M419DRAFT_141958, M419DRAFT_142102, M419DRAFT_93899.
  Sucrose <=> D-Fructose. Sucrose + H2O <=> D-Fructose + D-Glucose (R00801, EC 3.2.1.20). Catalysed by alpha-glucosidase: M419DRAFT_104546, M419DRAFT_130860.
  UDP-glucose <=> alpha,alpha'-Trehalose 6-phosphate. UDP-glucose + alpha-D-Glucose 6-phosphate <=> UDP + alpha,alpha'-Trehalose 6-phosphate (R02737, EC 2.4.1.15). Catalysed by trehalose 6-phosphate synthase: M419DRAFT_24685; trehalose 6-phosphate synthase/phosphatase: M419DRAFT_67350, M419DRAFT_7224.
  alpha,alpha'-Trehalose 6-phosphate <=> alpha,alpha-Trehalose. alpha,alpha'-Trehalose 6-phosphate + H2O <=> alpha,alpha-Trehalose + Orthophosphate (R02778, EC 3.1.3.12). Catalysed by trehalose 6-phosphate synthase/phosphatase: M419DRAFT_67350, M419DRAFT_7224.
  (S)-3-Methyl-2-oxopentanoic acid + Enzyme N6-(lipoyl)lysine <=> [Dihydrolipoyllysine-residue (2-methylpropanoyl)transferase] S-(2-methylbutanoyl)dihydrolipoyllysine + CO2 (R04225, EC 1.2.4.4). Catalysed by 2-oxoisovalerate dehydrogenase E1 component subunit alpha: M419DRAFT_127428; 2-oxoisovalerate dehydrogenase E1 component subunit beta: M419DRAFT_137904.
  Episterol + 2 Ferrocytochrome b5 + Oxygen + 2 H+ <=> 5,7,24(28)-Ergostatrienol + 2 Ferricytochrome b5 + 2 H2O (R07505). Catalysed by Delta7-sterol 5-desaturase: M419DRAFT_104664.
  Enzyme N6-(dihydrolipoyl)lysine + NAD+ <=> Enzyme N6-(lipoyl)lysine + NADH + H+ (R07618, EC 1.8.1.4). Catalysed by dihydrolipoyl dehydrogenase: M419DRAFT_78299.

Other genes on the map
  M419DRAFT_141194: putative pyruvate decarboxylase [K01568; EC 4.1.1.1]
  M419DRAFT_76031: pyruvate decarboxylase [K01568; EC 4.1.1.1]
  M419DRAFT_103773: PLP-dependent transferase [K20247; EC 4.4.1.36]
  M419DRAFT_128151: PLP-dependent transferase [K20247; EC 4.4.1.36]
  M419DRAFT_38825: DHS-like NAD/FAD-binding domain-containing protein [K20247; EC 4.4.1.36]
  M419DRAFT_72420: trehalose phosphate synthase [K22337]

The pathway described above: Biosynthesis of secondary metabolites - Trichoderma reesei RUT C-30
KEGG pathway trr01110

Modules complete in this genome
  Valine/isoleucine biosynthesis, pyruvate => valine / 2-oxobutanoate => isoleucine (M00019)
  Shikimate pathway, phosphoenolpyruvate + erythrose-4P => chorismate (M00022)
  Tryptophan biosynthesis, chorismate => tryptophan (M00023)
  Phenylalanine biosynthesis, chorismate => phenylpyruvate => phenylalanine (M00024)
  C10-C20 isoprenoid biosynthesis, non-plant eukaryotes (M00367)
  Histidine biosynthesis, PRPP => histidine (M00026)
  Glyoxylate cycle (M00012)
  Ergocalciferol biosynthesis, FPP => ergosterol/ergocalciferol (M00102)
  Threonine biosynthesis, aspartate => homoserine => threonine (M00018)
  Leucine biosynthesis, 2-oxoisovalerate => 2-oxoisocaproate (M00432)
  Heme biosynthesis, animals and fungi, glycine => heme (M00868)
  Ergothioneine biosynthesis, fungi, histidine => ergothioneine (M01061)
  Ferricrocin biosynthesis, ornithine => ferricrocin (M01070)
  Fusarinine C biosynthesis, ornithine => fusarinine C (M01071)

Related pathways
  Glycolysis / Gluconeogenesis; Citrate cycle (TCA cycle); Pentose phosphate pathway; Ascorbate and aldarate metabolism; Cutin, suberine and wax biosynthesis; Steroid biosynthesis; Ubiquinone and other terpenoid-quinone biosynthesis; Arginine biosynthesis; Purine metabolism; Caffeine metabolism; Alanine, aspartate and glutamate metabolism; Aflatoxin biosynthesis; Glycine, serine and threonine metabolism; Monobactam biosynthesis; Cysteine and methionine metabolism; Valine, leucine and isoleucine degradation; Valine, leucine and isoleucine biosynthesis; Lysine biosynthesis; Carbapenem biosynthesis; Histidine metabolism; Tryptophan metabolism; Phenylalanine, tyrosine and tryptophan biosynthesis; Staurosporine biosynthesis; Phosphonate and phosphinate metabolism; Cyanoamino acid metabolism; Starch and sucrose metabolism; Glycerolipid metabolism; Glycerophospholipid metabolism; alpha-Linolenic acid metabolism; Glyoxylate and dicarboxylate metabolism; Butanoate metabolism; Riboflavin metabolism; Pantothenate and CoA biosynthesis; Porphyrin metabolism; Terpenoid backbone biosynthesis; Diterpenoid biosynthesis; Carotenoid biosynthesis; Sesquiterpenoid and triterpenoid biosynthesis; Biosynthesis of various plant secondary metabolites
